Transport, extracellular in an organism or community that the file does not name
Subsystem of lane122s000521_bin.2.p (franciscozorrilla/soil_auxo), a genome-scale metabolic model of an organism or community that the file does not name. It holds 15 reactions and 21 genes.
The model file names no subsystems; reactions are grouped by the subsystem or pathway that their identifiers have in BiGG, VMH, KEGG or MetaCyc, so a group may be only a fragment of its pathway.

1. Acetaldehyde reversible transport (ACALDt)
   Acetaldehyde [extracellular space] ⇌ Acetaldehyde [cytosol]
   Genes: none (spontaneous)

2. Biotin uptake (BTNt2i)
   Biotin [extracellular space] + H+ [extracellular space] → Biotin [cytosol] + H+ [cytosol]
   Genes: NODE_1_length_999778_cov_11_915455_859

3. Benzoate transport (diffusion) (BZt)
   Benzoate [extracellular space] ⇌ Benzoate [cytosol]
   Genes: none (spontaneous)

4. CO2 transporter via diffusion (CO2t)
   CO2 [extracellular space] ⇌ CO2 [cytosol]
   Genes: none (spontaneous)

5. Deoxyribose transport via ABC system (DRIBabc)
   ATP [cytosol] + Deoxyribose [extracellular space] + H2O [cytosol] → ADP [cytosol] + Deoxyribose [cytosol] + H+ [cytosol] + Phosphate [cytosol]
   Genes: NODE_21_length_95926_cov_10_352690_62 and NODE_9_length_236776_cov_10_381337_184 and NODE_9_length_236776_cov_10_381337_217 and NODE_9_length_236776_cov_10_381337_218

6. Ethanolamine transport via diffusion  extracellular (ETHAt)
   Ethanolamine [extracellular space] ⇌ Ethanolamine [cytosol]
   Genes: NODE_26_length_58662_cov_11_040659_56

7. D-glucose transport in via proton symport (GLCt2)
   D-Glucose [extracellular space] + H+ [extracellular space] → D-Glucose [cytosol] + H+ [cytosol]
   Genes: NODE_4_length_347019_cov_11_498882_232

8. H2O transport via diffusion (H2Ot)
   H2O [extracellular space] ⇌ H2O [cytosol]
   Genes: none (spontaneous)

9. Maltotetraose transport via ABC system (MALTTTRabc), EC 3.6.3
   ATP [cytosol] + H2O [cytosol] + Maltotetraose [extracellular space] → ADP [cytosol] + H+ [cytosol] + Maltotetraose [cytosol] + Phosphate [cytosol]
   Genes: NODE_11_length_225616_cov_11_123393_96 and NODE_11_length_225616_cov_11_123393_98

10. Sodium proton antiporter  HNA is 11 (NAt3_1)
   H+ [extracellular space] + Sodium [cytosol] → H+ [cytosol] + Sodium [extracellular space]
   Genes: NODE_1_length_999778_cov_11_915455_699 or NODE_1_length_999778_cov_11_915455_700 or NODE_1_length_999778_cov_11_915455_701 or NODE_1_length_999778_cov_11_915455_702 or NODE_1_length_999778_cov_11_915455_703 or NODE_1_length_999778_cov_11_915455_704 or NODE_21_length_95926_cov_10_352690_19 or NODE_23_length_93065_cov_11_614198_98 or NODE_4_length_347019_cov_11_498882_231

11. NMN permease (NMNP)
   NMN [extracellular space] → NMN [cytosol]

12. NO transport (diffusion) (NOt)
   Nitric oxide [extracellular space] ⇌ Nitric oxide [cytosol]

13. Heme transport (PHEMEt)
   Protoheme [extracellular space] ⇌ Protoheme [cytosol]

14. Phosphate reversible transport via symport (PIt2r)
   H+ [extracellular space] + Phosphate [extracellular space] → H+ [cytosol] + Phosphate [cytosol]
   Genes: NODE_15_length_130094_cov_11_853150_80 or NODE_1_length_999778_cov_11_915455_241

15. Spermidine transport in via proton antiport (SPMDt3i)
   H+ [extracellular space] + Spermidine [cytosol] → H+ [cytosol] + Spermidine [extracellular space]
   Genes: NODE_12_length_190398_cov_11_565807_37